Pseudomonas_aeruginosa_T63266_SEED_model (liaochen1988/Source_code_for_Pseudomonas_Metabolomics_Paper): Steroid biosynthesis
Organism: Pseudomonas aeruginosa
3 reactions and 2 genes.
The model file names no subsystems; reactions are grouped by the subsystem or pathway that their identifiers have in BiGG, VMH, KEGG or MetaCyc, so a group may be only a fragment of its pathway.

reaction | equation | compartment | EC | gene rule | PMID
rxn07312 | S-Adenosyl-L-methionine + Cycloartenol ⇌ S-Adenosyl-homocysteine + H+ + 24-Methylenecycloartanol | cytosol_0 | 2.1.1.41 | fig|287.6635.peg.367 | -
S-Adenosyl-L-methionine:zymosterol C-methyltransferase | S-Adenosyl-L-methionine + Zymosterol ⇌ S-Adenosyl-homocysteine + H+ + Fecosterol | cytosol_0 | 2.1.1.41 | fig|287.6635.peg.367 | -
(S)-2,3-Epoxysqualene mutase (cyclizing, lanosterol-forming) | Squalene 2,3-oxide ⇌ Lanosterol | cytosol_0 | 5.4.99.7 | fig|287.6635.peg.2666 | -

Genes: fig|287.6635.peg.367, fig|287.6635.peg.2666